Lysine degradation in Lactiplantibacillus plantarum
Subsystem of Lactobacillus plantarum strain FBR5 (Tjmoutinho/Lactobacillus), a genome-scale metabolic model of Lactiplantibacillus plantarum. It holds 3 reactions and 2 genes.
The model file names no subsystems; reactions are grouped by the subsystem or pathway that their identifiers have in BiGG, VMH, KEGG or MetaCyc, so a group may be only a fragment of its pathway.

reaction | equation | compartment | EC | gene rule | PMID
rxn02170_c: L-3-Aminobutyryl-CoA ammonia-lyase | L-3-Aminobutyryl-CoA <=> NH3 + H+ + Crotonyl-CoA | cytosol | 4.3.1.14 | 1590_._196_._peg_._805 | -
rxn02916_c: 6-Amino-2-oxohexanoate cyclation | 2-Oxo-6-aminocaproate => H2O + H+ + delta1-Piperideine-2-carboxylate | cytosol | - | - | -
rxn00314_c: N2-(D-1-carboxylethyl)-L-lysine:NADP+ oxidoreductase (L-lysine-forming) | H2O + NADP + Lysopine <=> NADPH + Pyruvate + L-Lysine + H+ | cytosol | 1.5.1.16 | 1590_._196_._peg_._2096 | -